KBase model GCF_000011305.1, a genome-scale metabolic model of Corynebacterium efficiens YS-314: subsystems with one or two reactions
The model file names no subsystems; reactions are grouped by the subsystem or pathway that their identifiers have in BiGG, VMH, KEGG or MetaCyc, so a group may be only a fragment of its pathway.

Cysteine Metabolism
1. Sulfate adenyltransferase
   H2O + ATP + GTP + Sulfate <=> Phosphate + PPi + GDP + H+ + APS  (cytosol)
   Genes: CE_RS13070 and CE_RS13075
2. O3-acetyl-L-serine:thiosulfate 2-amino-2-carboxyethyltransferase (reducing, L-cysteine-forming), EC 2.5.1.47, 2.5.1.49
   H2S2O3 + O-Acetyl-L-serine + trdrd => Acetate + H+ + Sulfite + L-Cysteine + trdox  (cytosol)
   Genes: CE_RS07110 and CE_RS12105

(aminomethyl)phosphonate degradation
1. diphosphate phosphohydrolase, EC 3.6.1.1
   H2O + PPi => 2 Phosphate + H+  (cytosol)
   Genes: CE_RS12630

Taurine and hypotaurine metabolism
1. ATP:acetate phosphotransferase, EC 2.7.2.1, 2.7.2.15
   ATP + Acetate <=> ADP + Acetylphosphate  (cytosol)
   Genes: CE_RS12825
2. acetyl-CoA:phosphate acetyltransferase, EC 2.3.1.8
   Phosphate + Acetyl-CoA <=> CoA + Acetylphosphate  (cytosol)
   Genes: CE_RS12830

Polycyclic aromatic hydrocarbon degradation
1. 1-hydroxy-2-naphthoate,NADH:oxygen oxidoreductase (2-hydroxylating, decarboxylating), EC 1.14.13.1, 1.14.13.135
   NADH + O2 + 2 H+ + 1-Hydroxy-2-naphthoate => H2O + NAD + CO2 + 1,2-Naphthalenediol  (cytosol)
   Genes: CE_RS00830

Transport, Vacuolar
1. H2Ot5
   H2O [cytosol] => H2O [extracellular space]
2. GLUt2
   L-Glutamate [extracellular space] + H+ [extracellular space] <=> L-Glutamate [cytosol] + H+ [cytosol]
   Genes: CE_RS14125

Purine and Pyrimidine Biosynthesis
1. dihydroorotic acid (menaquinone-8), EC 1.3.3.1
   S-Dihydroorotate + Menaquinone 8 => Orotate + Menaquinol 8  (cytosol)
   Genes: CE_RS08185

Cyanoamino acid metabolism
1. (5-Glutamyl)-peptide:amino-acid 5-glutamyltransferase, EC 2.3.2.2
   L-Glutamate + L-3-Cyanoalanine <=> H2O + gamma-Glutamyl-beta-cyanoalanine  (cytosol)
   Genes: CE_RS05255

Vitamin B12 metabolism
1. Precorrin 3A + Oxygen <=> Precorrin 3B
   0.5 O2 + H+ + Precorrin 3A <=> Precorrin 3B  (cytosol)
   Genes: CE_RS08030

Butirosin and neomycin biosynthesis
1. FMNH2:NAD+ oxidoreductase, EC 1.5.1.-, 1.5.1.29, 1.5.1.39
   NADH + FMN + 2 H+ => NAD + FMNH2  (cytosol)
   Genes: CE_RS08755

catechol degradation to beta-ketoadipate
1. 2,5-Dihydro-5-oxofuran-2-acetate lyase (decyclizing), EC 5.5.1.1
   Muconolactone <=> H+ + cis,cis-Muconate  (cytosol)
   Genes: CE_RS11405
2. 5-oxo-2,5-dihydrofuran-2-acetate delta3-delat2-isomerase, EC 5.3.3.4
   Muconolactone <=> 3-oxoadipate-enol-lactone  (cytosol)
   Genes: CE_RS11400

Teichoic acid biosynthesis
1. trans-hexaprenyltranstransferase, EC 2.5.1.-, 2.5.1.30
   Isopentenyldiphosphate + all-trans-Hexaprenyl diphosphate => PPi + H+ + all-trans-Heptaprenyl diphosphate  (cytosol)
   Genes: CE_RS02590

Peptidoglycan Metabolism
1. Undecaprenyl-diphospho-N-acetylmuramoyl-(N-acetylglucosamine)-, EC 6.3.1.2
   ATP + NH3 + Undecaprenyl-diphospho-N-acetylmuramoyl-(N-acetylglucosamine)-L-alanyl-D-glutamyl-L-lysyl-D-alanyl-D-alanine => ADP + Phosphate + H+ + Undecaprenyl-diphospho-N-acetylmuramoyl-(N-acetylglucosamine)-L-alanyl-D-glutaminyl-L-lysyl-D-alanyl-D-alanine  (cytosol)
   Genes: CE_RS10445 and CE_RS10495 and CE_RS10545

Aminobenzoate degradation
1. Acylamide aminohydrolase, EC 3.5.1.4
   H2O + Benzamide => NH3 + Benzoate  (cytosol)
   Genes: CE_RS12980
2. 4-Nitrophenyl phosphate phosphohydrolase, EC 3.1.3.1, 3.1.3.2, 3.1.3.41
   H2O + 4-Nitrophenyl phosphate => Phosphate + PNP  (cytosol)
   Genes: CE_RS06145 and CE_RS03445

Sulfur metabolism
1. AMP,sulfite:thioredoxin-disulfide oxidoreductase(adenosine-5'-phosphosulfate-forming), EC 1.8.4.10
   APS + trdrd => AMP + H+ + Sulfite + trdox  (cytosol)
   Genes: CE_RS13080
2. adenosine 3',5'-bisphosphate,sulfite:oxidized-thioredoxin oxidoreductase (3'-phosphoadenosine-5'-phosphosulfate -forming), EC 1.8.4.8
   3-phosphoadenylylsulfate + trdrd => Adenosine 3-5-bisphosphate + H+ + Sulfite + trdox  (cytosol)
   Genes: CE_RS13080

Tyrosine metabolism
1. 5-Carboxymethyl-2-hydroxymuconate delta2,delta4-2-oxo,delta3-isomerase, EC 5.3.3.10
   5-Carboxymethyl-2-hydroxymuconate <=> 5-Carboxy-2-oxohept-3-enedioate  (cytosol)
   Genes: CE_RS06945

Lipoic acid metabolism
1. ATP:lipoate adenylyltransferase, EC 2.7.7.63
   ATP + Lipoate <=> PPi + Lipoyl-AMP  (cytosol)
   Genes: CE_RS05710

superoxide radicals degradation
1. Superoxide:superoxide oxidoreductase, EC 1.15.1.1
   2 H+ + 2 O2- => O2 + H2O2  (cytosol)
   Genes: CE_RS11165 or CE_RS13680

superpathway of chorismate metabolism
1. GTP 7,8-8,9-dihydrolase, EC 3.5.4.16
   H2O + GTP => Formate + H+ + 7,8-Dihydroneopterin 3'-triphosphate  (cytosol)
   Genes: CE_RS12605
2. 1,4-dihydroxy-2-naphthoate octaprenyltransferase, EC 2.5.1.74
   1-4-Dihydroxy-2-naphthoate + Farnesylfarnesylgeraniol => CO2 + PPi + 2-Demethylmenaquinol 8  (cytosol)

TCA cycle VII (acetate-producers)
1. FAD-dependent malate dehydrogenase, EC 1.1.5.4, 1.1.99.16
   L-Malate + Ubiquinone-8 => Oxaloacetate + Ubiquinol-8  (cytosol)
   Genes: CE_RS09450

Lysine degradation
1. 6-Amino-2-oxohexanoate cyclation
   2-Oxo-6-aminocaproate => H2O + H+ + delta1-Piperideine-2-carboxylate  (cytosol)
2. Butanoyl-CoA:(acceptor) 2,3-oxidoreductase, EC 1.3.1.44, 1.3.8.1
   NADH + H+ + Crotonyl-CoA => NAD + Butyryl-CoA  (cytosol)
   Genes: CE_RS06880

Dioxin degradation
1. salicylate,NADH:oxygen oxidoreductase (1-hydroxylating, decarboxylating), EC 1.14.13.1
   NADH + O2 + 2 H+ + SALC => H2O + NAD + CO2 + Catechol  (cytosol)
   Genes: CE_RS00830

Oxidoreduction of electron transfer metabolites
1. NADH dehydrogenase (ubiquinone-8 & 3.5 protons), EC 1.6.5.3
   NADH [cytosol] + 4.5 H+ [cytosol] + Ubiquinone-8 [cytosol] <=> NAD [cytosol] + 3.5 H+ [extracellular space] + Ubiquinol-8 [cytosol]
   Genes: CE_RS07005 and CE_RS06995 and CE_RS07000

Alanine and Aspartate Metabolism
1. D-Amino acid dehydrogenase, EC 1.4.99.1
   H2O + FAD + H+ + D-Alanine <=> NH3 + Pyruvate + FADH2  (cytosol)
   Genes: CE_RS14025

Glutathione metabolism
1. glutathione gamma-glutamylaminopeptidase, EC 2.3.2.2, 3.4.19.13
   H2O + GSH <=> L-Glutamate + Cys-Gly  (cytosol)
   Genes: CE_RS05255
2. L-cysteinylglycine dipeptidase, EC 3.4.11.1, 3.4.11.2, 3.4.11.23
   H2O + Cys-Gly <=> Glycine + L-Cysteine  (cytosol)
   Genes: (CE_RS02990 and CE_RS09485) or CE_RS10405 or CE_RS08660

heterolactic fermentation
1. rxn11040, EC 1.1.1.343, 1.1.1.44
   NAD + 6-Phospho-D-gluconate <=> NADH + CO2 + D-Ribulose5-phosphate  (cytosol)
   Genes: CE_RS07920

ATP biosynthesis
1. F(1)-ATPase, EC 3.6.3.14, 7.1.2.2
   ADP [cytosol] + Phosphate [cytosol] + 4 H+ [extracellular space] <=> H2O [cytosol] + ATP [cytosol] + 3 H+ [cytosol]
   Genes: CE_RS06610 and CE_RS06595 and CE_RS06605 and CE_RS06600 and CE_RS06590

Biotin metabolism
1. S-Adenosyl-L-methionine:8-amino-7-oxononanoate aminotransferase, EC 2.6.1.62
   S-Adenosyl-L-methionine + 8-Amino-7-oxononanoate <=> 7-8-Diaminononanoate + S-Adenosyl-4-methylthio-2-oxobutanoate  (cytosol)
   Genes: CE_RS07125
2. 7,8-Diaminononanoate:carbon-dioxide cyclo-ligase, EC 6.3.3.3
   ATP + CO2 + 7-8-Diaminononanoate => ADP + Phosphate + 3 H+ + Dethiobiotin  (cytosol)
   Genes: CE_RS07120

adenosylcobalamin biosynthesis II (aerobic)
1. S-adenosyl-L-methionine:uroporphyrinogen-III C-methyltransferase, EC 2.1.1.107
   S-Adenosyl-L-methionine + UroporphyrinogenIII <=> S-Adenosyl-homocysteine + H+ + Precorrin 1  (cytosol)
   Genes: CE_RS09440 and CE_RS02430
2. S-adenosyl-L-methionine:precorrin-1 C-methyltransferase, EC 2.1.1.107
   S-Adenosyl-L-methionine + Precorrin 1 <=> S-Adenosyl-homocysteine + Precorrin 2  (cytosol)
   Genes: CE_RS02430 and CE_RS09440

D-Alanine metabolism
1. alanine racemase, EC 5.1.1.1
   L-Alanine <=> D-Alanine  (cytosol)
   Genes: CE_RS03120
2. D-AlanineD-Alanine ligase (ADP-forming), EC 6.3.2.4
   ATP + 2 D-Alanine => ADP + Phosphate + H+ + Ala-Ala  (cytosol)

Butanoate metabolism
1. Acetoacetate:CoA ligase (AMP-forming), EC 6.2.1.16
   ATP + CoA + Acetoacetate => PPi + AMP + H+ + Acetoacetyl-CoA  (cytosol)
   Genes: CE_RS02290 and CE_RS10895

aerobic respiration I (cytochrome c)
1. dihydronicotinamide adenine dinucleotide-coenzyme Q reductase, EC 1.6.5.2, 1.6.5.3, 1.6.5.9
   NADH + H+ + Ubiquinone-8 => NAD + Ubiquinol-8  (cytosol)
   Genes: CE_RS07945
2. fumarate reductase complex (i.e. FRD, involved in anaerobic respiration, repressed in aerobic respiration), EC 1.3.5.1, 1.3.99.1
   Succinate + Ubiquinone-8 <=> Fumarate + Ubiquinol-8  (cytosol)
   Genes: CE_RS02135 or (CE_RS02140 and CE_RS02135)

Synthesis and degradation of ketone bodies
1. (S)-3-hydroxy-3-methylglutaryl-CoA acetoacetate-lyase (acetyl-CoA-forming), EC 4.1.3.4
   HMG-CoA <=> Acetyl-CoA + Acetoacetate  (cytosol)
   Genes: CE_RS04805
2. succinyl-CoA:acetoacetate CoA-transferase, EC 2.8.3.5
   Succinyl-CoA + Acetoacetate <=> Succinate + Acetoacetyl-CoA  (cytosol)
   Genes: (CE_RS01880 and CE_RS06370) or (CE_RS01880 and CE_RS06365)

ophiobolin F biosynthesis
1. geranylgeranyl-diphosphate:isopentenyl-diphosphate transtransferase, EC 2.5.1.81
   Isopentenyldiphosphate + Geranylgeranyl diphosphate => PPi + H+ + pendp  (cytosol)
   Genes: CE_RS02590

enterobacterial common antigen biosynthesis
1. UDP-N-acetyl-D-glucosamine:undecaprenyl-phosphate N-acetyl-D-glucosamine phosphotransferase, EC 2.7.8.33
   UDP-N-acetylglucosamine + Undecaprenylphosphate <=> UMP + Undecaprenyl diphospho N-acetyl-glucosamine  (cytosol)
   Genes: CE_RS06565

Quinone Biosynthesis
1. PPTT, EC 2.5.1.-, 2.5.1.33
   Isopentenyldiphosphate + pendp => PPi + H+ + all-trans-Hexaprenyl diphosphate  (cytosol)
   Genes: CE_RS02590

long-chain fatty acid activation
1. acyl-coenzyme A ligase, EC 6.2.1.3
   ATP + CoA + ocdca => PPi + AMP + H+ + strcoa  (cytosol)
   Genes: CE_RS02290 and CE_RS10895
2. acyl-coenzyme A ligase, EC 6.2.1.3
   ATP + CoA + Myristic acid => PPi + AMP + H+ + Myristoyl-CoA  (cytosol)
   Genes: CE_RS02290 and CE_RS10895

Methionine and cysteine metabolism
1. O-Succinyl-L-homoserine succinate-lyase (adding cysteine), EC 2.5.1.48
   Succinate + H+ + Cystathionine <=> L-Cysteine + O-Succinyl-L-homoserine  (cytosol)
   Genes: CE_RS11585

Valine, leucine, and isoleucine metabolism
1. 3-Hydroxy-2-methylpropanoate:NAD+ oxidoreductase, EC 1.1.1.31
   NAD + 3-Hydroxyisobutyrate <=> NADH + H+ + 3-Oxo-2-methylpropanoate  (cytosol)
   Genes: CE_RS03735 and CE_RS13725 and CE_RS01865
2. 3-isopropylmalate dehydrogenase
   NAD + 2-Isopropylmalate => NADH + CO2 + 4MOP  (cytosol)

Carbon fixation pathways in prokaryotes
1. Succinate:(acceptor) oxidoreductase, EC 1.3.99.1
   Fumarate + FADH2 => FAD + Succinate + H+  (cytosol)
   Genes: CE_RS02140 and CE_RS02135

superpathway of cytosolic glycolysis (plants), pyruvate dehydrogenase and TCA cycle
1. 2-Oxoglutarate dehydrogenase complex, EC 1.2.1.M9, 1.2.4.2, 1.8.1.4
   NAD + CoA + 2-Oxoglutarate <=> NADH + CO2 + Succinyl-CoA  (cytosol)
   Genes: CE_RS06015 or CE_RS06015

Styrene degradation
1. AMID5, EC 3.5.1.4
   H2O + Acrylamide => NH3 + Acrylate  (cytosol)
   Genes: CE_RS12980

trehalose biosynthesis I
1. UDPglucose:D-glucose-6-phosphate 1-alpha-D-glucosyltransferase, EC 2.4.1.15
   UDP-glucose + D-glucose-6-phosphate <=> UDP + Trehalose 6-phosphate  (cytosol)
   Genes: CE_RS12435

Nucleotide Metabolism
1. adenylate kinase (Inorganic triphosphate)
   AMP + Triphosphate <=> ADP + PPi  (cytosol)
   Genes: CE_RS02985

arsenic detoxification (mammals)
1. arsenite transporter via uniport
   Arsenite [cytosol] <=> Arsenite [extracellular space]
   Genes: CE_RS00405

superpathway of histidine, purine, and pyrimidine biosynthesis
1. (S)-dihydroorotate:quinone oxidoreductase, EC 1.3.3.1, 1.3.5.2
   S-Dihydroorotate + Ubiquinone-8 => Orotate + Ubiquinol-8  (cytosol)
   Genes: CE_RS08185

Tryptophan metabolism
1. Indole-3-acetamide amidohydrolase, EC 3.5.1.4
   H2O + Indole-3-acetamide => NH3 + Indoleacetate  (cytosol)
   Genes: CE_RS12980

Respiration
1. Ferredoxin:NADP+ oxidoreductase, EC 1.18.1.2
   NADP + H+ + Reducedferredoxin <=> NADPH + Oxidizedferredoxin  (cytosol)
   Genes: CE_RS13095 and CE_RS12835

sedoheptulose bisphosphate bypass
1. ATP:Sedoheptulose 7-phosphate 1-phosphotransferase, EC 2.7.1.11
   ATP + Sedoheptulose7-phosphate <=> ADP + H+ + Sedoheptulose 1,7-bisphosphate  (cytosol)
   Genes: CE_RS06765

superpathway of purine nucleotides de novo biosynthesis II
1. glycinamide ribonucleotide transformylase, EC 2.1.2.-
   ATP + Formate + GAR => ADP + Phosphate + H+ + N-Formyl-GAR  (cytosol)
   Genes: CE_RS12845

pentose phosphate pathway (oxidative branch) I
1. D-glucose-6-phosphate:NADP+ 1-oxidoreductase, EC 1.1.1.363, 1.1.1.49
   NADP + D-glucose-6-phosphate <=> NADPH + H+ + 6-phospho-D-glucono-1-5-lactone  (cytosol)
   Genes: CE_RS02870 and CE_RS08450

Fatty acid activation
1. fatty-acid--CoA ligase (octadecenoate)
   ATP + CoA + octadecenoate => PPi + AMP + Octadecenoyl-CoA  (cytosol)
   Genes: CE_RS02290 and CE_RS10895

Alternate Carbon Metabolism
1. Amylomaltase (maltohexaose), EC 2.4.1.25
   Maltose + Maltohexaose <=> D-Glucose + Maltoheptaose  (cytosol)
   Genes: CE_RS10900

Lipids
1. b-ketoacyl synthetase (n-C14:0)
   12 NADPH + Acetyl-CoA + 17 H+ + 6 Malonyl-CoA => 5 H2O + 12 NADP + 7 CoA + 6 CO2 + Myristic acid  (cytosol)

Fatty acid synthesis
1. Fatty acid biosynthesis (n-C18:0)
   8 H2O + 16 NADP + 7 CO2 + 7 ACP + Octadecanoyl-ACP => 16 NADPH + 15 H+ + Acetoacetyl-ACP + 7 Malonyl-acyl-carrierprotein-  (cytosol)
2. b-ketoacyl synthetase (n-C18:1)
   15 NADPH + Acetyl-CoA + 22 H+ + 8 Malonyl-CoA => 7 H2O + 15 NADP + 9 CoA + 8 CO2 + octadecenoate  (cytosol)

Lipid A-core biosynthesis (E. coli K-12)
1. heptosyltransferase I (LPS core synthesis), EC 2.4.-.-
   3 H+ + kdo2-lipid a + ADP-L-glycero-D-manno-heptose => ADP + heptosyl-kdo2-lipidA  (cytosol)
2. heptosyltransferase II (LPS core synthesis), EC 2.-.-.-
   ADP-L-glycero-D-manno-heptose + heptosyl-kdo2-lipidA => ADP + heptosyl-heptosyl-kdo2-lipidA  (cytosol)

L-isoleucine degradation I
1. (S)-3-methyl-2-oxopentanoate:NAD+ 2-oxidoreductase (CoA-methylbutanoylating), EC 1.2.1.-, 1.2.1.25
   NAD + CoA + 3MOP => NADH + CO2 + 2-Methylbutyryl-CoA  (cytosol)

superpathway of (Kdo)2-lipid A biosynthesis
1. D-arabinose-5-phosphate aldose-ketose-isomerase, EC 5.3.1.13
   D-Ribulose5-phosphate => D-Arabinose5-phosphate  (cytosol)

L-lysine biosynthesis I
1. L-Aspartate-4-semialdehyde hydro-lyase (adding pyruvate and cyclizing), EC 4.2.1.52
   Pyruvate + L-Aspartate4-semialdehyde => 2 H2O + H+ + Dihydrodipicolinate  (cytosol)